# Galactose Metabolism (SMP0412691)

Organism: Escherichia coli IAI1
Category: Metabolite Pathway / Metabolic

## Summary
Galactose can be synthesized through two pathways: melibiose degradation involving an alpha galactosidase and lactose degradation involving a beta galactosidase. Melibiose is first transported inside the cell through the melibiose:Li+/Na+/H+ symporter. Once inside the cell, melibiose is degraded through alpha galactosidase into an alpha-D-galactose and a beta-D-glucose. The beta-D-glucose is phosphorylated by a glucokinase to produce a beta-D-glucose-6-phosphate which can spontaneously be turned into a alpha D glucose 6 phosphate. This alpha D-glucose-6-phosphate is metabolized into a glucose -1-phosphate through a phosphoglucomutase-1. The glucose -1-phosphate is transformed into a uridine diphosphate glucose through UTP--glucose-1-phosphate uridylyltransferase. The product, uridine diphosphate glucose, can undergo a reversible reaction in which it can be turned into uridine diphosphategalactose through an UDP-glucose 4-epimerase. Galactose can also be produced by lactose degradation involving a lactose permease to uptake lactose from the environment and a beta-galactosidase to turn lactose into Beta-D-galactose. Beta-D-galactose can also be uptaken from the environment through a galactose proton symporter. Galactose is degraded through the following process: Beta-D-galactose is introduced into the cytoplasm through a galactose proton symporter, or it can be synthesized from an alpha lactose that is introduced into the cytoplasm through a lactose permease. Alpha lactose interacts with water through a beta-galactosidase resulting in a beta-D-glucose and beta-D-galactose. Beta-D-galactose is isomerized into D-galactose. D-Galactose undergoes phosphorylation through a galactokinase, hence producing galactose 1 phosphate. On the other side of the pathway, a gluose-1-phosphate (product of the interaction of alpha-D-glucose 6-phosphate with a phosphoglucomutase resulting in a alpha-D-glucose-1-phosphate, an isomer of Glucose 1-phosphate, or an isomer of Beta-D-glucose 1-phosphate) interacts with UTP and a hydrogen ion in order to produce a uridine diphosphate glucose. This is followed by the interaction of galactose-1-phosphate with an established amount of uridine diphosphate glucose through a galactose-1-phosphate uridylyltransferase, which in turn output a glucose-1-phosphate and a uridine diphosphate galactose. The glucose -1-phosphate is transformed into a uridine diphosphate glucose through UTP--glucose-1-phosphate uridylyltransferase. The product, uridine diphosphate glucose, can undergo a reversible reaction in which it can be turned into uridine diphosphategalactose through an UDP-glucose 4-epimerase, and so the cycle can keep going as long as more lactose or galactose is imported into the cell

## References
PMID 3158881, PMID 8905232, PMID 9278503, PMID 6313347, PMID 17126292, PMID 9097039, PMID 16738553, PMID 1530890